iCHO2291_ec (LewisLabUCSD/iCHO3K): PROTEIN PRODUCTION
Organism: an organism or community that the file does not name
6 reactions.

1. Epo degradation (epo_degradation)
   26 H2O + epo => L-alanine + 3 L-proline + L-methionine + 3 Glycine + L-glutamate(1-) + L-cysteine + 2 L-serine + L-histidine + 10 L-leucine + 2 L-valine + 2 L-tryptophan  (lysosome)

2. Epo translation (epo_translation)
   194 H2O [cytoplasm] + 194 ATP(4-) [cytoplasm] + 33 L-leucine [cytoplasm] + 13 L-glutamate(1-) [cytoplasm] + 6 L-aspartate(1-) [cytoplasm] + 20 L-alanine [cytoplasm] + 12 Glycine [cytoplasm] + 385 GTP [cytoplasm] + 6 L-asparagine [cytoplasm] + 5 L-cysteine [cytoplasm] + 7 L-glutamine [cytoplasm] + 12 L-serine [cytoplasm] + 11 L-threonine [cytoplasm] + 13 L-argininium(1+) [cytoplasm] + 8 L-lysinium(1+) [cytoplasm] + 4 L-phenylalanine [cytoplasm] + 11 L-proline [cytoplasm] + 2 L-methionine [cytoplasm] + 3 L-histidine [cytoplasm] + 5 L-isoleucine [cytoplasm] + 13 L-valine [cytoplasm] + 5 L-tryptophan [cytoplasm] + 4 L-tyrosine [cytoplasm] => 386 H+ [cytoplasm] + ADP(3-) [cytoplasm] + 386 phosphate [cytoplasm] + 193 AMP(2-) [cytoplasm] + 193 Diphosphate(3-) [cytoplasm] + 385 GDP [cytoplasm] + epoIm [endoplasmic_reticulum]

3. Epo processing (epo_processing)
   disialyl-T antigen [Golgi] + H2O [Golgi] + 0.0357 PA6 [Golgi] + 0.08925 s3lnl3fn3m2masn [Golgi] + 0.65535 s4lndl4fn4m2masn [Golgi] + 0.11565 s4lndl4n4m2masn [Golgi] + 0.0816 s4lncl4fn4m2masn [Golgi] + 0.0144 s4lncl4n4m2masn [Golgi] + 0.0816 s4lnbl4fn4m2masn [Golgi] + 0.0144 s4lnbl4n4m2masn [Golgi] + 0.3366 s4l2n2cdl4fn4m2masn [Golgi] + 0.0594 s4l2n2cdl4n4m2masn [Golgi] + 0.08415 s4l2n2bdl4fn4m2masn [Golgi] + 0.01485 s4l2n2bdl4n4m2masn [Golgi] + 0.11985 s4l3n3l4fn4m2masn [Golgi] + 0.02115 s4l3n3l4n4m2masn [Golgi] + 0.0063 de-Fuc form of PA6 [Golgi] + 0.01575 s3l3n3m2masn [Golgi] + 0.02925 s3l3n3rm2masn [Golgi] + 0.08925 s3l3fn3m2masn [Golgi] + 0.16575 s3l3fn3rm2masn [Golgi] + 0.8109 s4l4fn4m2masn [Golgi] + 0.01575 s3lnl3n3m2masn [Golgi] + 0.1431 s4l4n4m2masn [Golgi] + epoIm [endoplasmic_reticulum] => epo [Golgi] + peptide [cytoplasm]

4. Igg hc (igg_hc)
   901 H2O [cytoplasm] + 452 ATP(4-) [cytoplasm] + 32 L-leucine [cytoplasm] + 20 L-glutamate(1-) [cytoplasm] + 17 L-aspartate(1-) [cytoplasm] + 24 L-alanine [cytoplasm] + 31 Glycine [cytoplasm] + 900 GTP [cytoplasm] + 19 L-asparagine [cytoplasm] + 11 L-cysteine [cytoplasm] + 18 L-glutamine [cytoplasm] + 53 L-serine [cytoplasm] + 38 L-threonine [cytoplasm] + 8 L-argininium(1+) [cytoplasm] + 36 L-lysinium(1+) [cytoplasm] + 13 L-phenylalanine [cytoplasm] + 35 L-proline [cytoplasm] + 5 L-methionine [cytoplasm] + 10 L-histidine [cytoplasm] + 7 L-isoleucine [cytoplasm] + 43 L-valine [cytoplasm] + 9 L-tryptophan [cytoplasm] + 22 L-tyrosine [cytoplasm] => 901 H+ [cytoplasm] + ADP(3-) [cytoplasm] + 901 phosphate [cytoplasm] + 451 AMP(2-) [cytoplasm] + 451 Diphosphate(3-) [cytoplasm] + 900 GDP [cytoplasm] + igg_hc [endoplasmic_reticulum]

5. Igg formation (igg_formation)
   0.023 keratan sulfate I biosynthesis, precursor 1 [Golgi] + 0.161 (N-acetyl-D-glucosaminyl-(alpha-D-mannosyl)2-beta-D-mannosyl-diacetylchitobiosyl)-L-asparagine (protein) [Golgi] + 0.39 fnm2masn [Golgi] + 0.528 N4-{N-Acetyl-beta-D-glucosaminyl-(1,2)-alpha-D-mannosyl-(1,3)-[N-acetyl-beta-D-glucosaminyl-(1,2)-alpha-D-mannosyl-(1,6)]-beta-D-mannosyl-(1,4)-N-acetyl-beta-D-glucosaminyl-(1,4)-[alpha-L-fucosyl-(1,6)]-N-acetyl-beta-D-glucosaminyl}asparagine [Golgi] + 0.115 {[galactosyl-(1,4)-N-Acetyl-glucosaminyl-(1,2)-mannosyl-(1,3)-],[N-acetyl-glucosaminyl-(1,2)-mannosyl-(1,6)-]mannosyl-(1,4)-N-acetyl-glucosaminyl-(1,4)-[fucosyl-(1,6)]-N-acetyl-glucosaminyl}asparagine [Golgi] + 0.632 lfn2m2masn [Golgi] + 0.126 lfnm2masn [Golgi] + 0.023 lnm2masn [Golgi] + 2 igg_hc [endoplasmic_reticulum] + 2 igg_lc [endoplasmic_reticulum] => igg [Golgi]

6. Igg lc (igg_lc)
   425 H2O [cytoplasm] + 214 ATP(4-) [cytoplasm] + 13 L-leucine [cytoplasm] + 11 L-glutamate(1-) [cytoplasm] + 6 L-aspartate(1-) [cytoplasm] + 15 L-alanine [cytoplasm] + 13 Glycine [cytoplasm] + 424 GTP [cytoplasm] + 7 L-asparagine [cytoplasm] + 5 L-cysteine [cytoplasm] + 12 L-glutamine [cytoplasm] + 35 L-serine [cytoplasm] + 17 L-threonine [cytoplasm] + 6 L-argininium(1+) [cytoplasm] + 13 L-lysinium(1+) [cytoplasm] + 7 L-phenylalanine [cytoplasm] + 13 L-proline [cytoplasm] + L-methionine [cytoplasm] + 3 L-histidine [cytoplasm] + 7 L-isoleucine [cytoplasm] + 16 L-valine [cytoplasm] + 4 L-tryptophan [cytoplasm] + 9 L-tyrosine [cytoplasm] => 425 H+ [cytoplasm] + ADP(3-) [cytoplasm] + 425 phosphate [cytoplasm] + 213 AMP(2-) [cytoplasm] + 213 Diphosphate(3-) [cytoplasm] + 424 GDP [cytoplasm] + igg_lc [endoplasmic_reticulum]